Transport [ce, erm] in Saccharomyces cerevisiae S288C
Subsystem of Model Exported from COBRA Toolbox (hongzhonglu/yeast_GEM_multi_omics_analysis), a genome-scale metabolic model of Saccharomyces cerevisiae S288C. It holds 52 reactions and 1 gene.

reaction | equation | compartment | EC | gene rule | PMID
r_3869: 1-phosphatidyl-1D-myo-inositol (1-16:0, 2-16:1) transport, ER membrane-cell envelope | 1-phosphatidyl-1D-myo-inositol (1-16:0, 2-16:1) (s_3118) ⇌ 1-phosphatidyl-1D-myo-inositol (1-16:0, 2-16:1) (s_3323) | cytoplasm | - | - | -
r_3870: 1-phosphatidyl-1D-myo-inositol (1-16:1, 2-16:1) transport, ER membrane-cell envelope | 1-phosphatidyl-1D-myo-inositol (1-16:1, 2-16:1) (s_3119) ⇌ 1-phosphatidyl-1D-myo-inositol (1-16:1, 2-16:1) (s_3326) | cytoplasm | - | - | -
r_3871: 1-phosphatidyl-1D-myo-inositol (1-18:0, 2-16:1) transport, ER membrane-cell envelope | 1-phosphatidyl-1D-myo-inositol (1-18:0, 2-16:1) (s_3120) ⇌ 1-phosphatidyl-1D-myo-inositol (1-18:0, 2-16:1) (s_3328) | cytoplasm | - | - | -
r_3872: 1-phosphatidyl-1D-myo-inositol (1-18:1, 2-16:1) transport, ER membrane-cell envelope | 1-phosphatidyl-1D-myo-inositol (1-18:1, 2-16:1) (s_3121) ⇌ 1-phosphatidyl-1D-myo-inositol (1-18:1, 2-16:1) (s_3330) | cytoplasm | - | - | -
r_3873: 1-phosphatidyl-1D-myo-inositol (1-16:0, 2-18:1) transport, ER membrane-cell envelope | 1-phosphatidyl-1D-myo-inositol (1-16:0, 2-18:1) (s_3122) ⇌ 1-phosphatidyl-1D-myo-inositol (1-16:0, 2-18:1) (s_3332) | cytoplasm | - | - | -
r_3874: 1-phosphatidyl-1D-myo-inositol (1-16:1, 2-18:1) transport, ER membrane-cell envelope | 1-phosphatidyl-1D-myo-inositol (1-16:1, 2-18:1) (s_3123) ⇌ 1-phosphatidyl-1D-myo-inositol (1-16:1, 2-18:1) (s_3334) | cytoplasm | - | - | -
r_3875: 1-phosphatidyl-1D-myo-inositol (1-18:0, 2-18:1) transport, ER membrane-cell envelope | 1-phosphatidyl-1D-myo-inositol (1-18:0, 2-18:1) (s_3124) ⇌ 1-phosphatidyl-1D-myo-inositol (1-18:0, 2-18:1) (s_3336) | cytoplasm | - | - | -
r_3876: 1-phosphatidyl-1D-myo-inositol (1-18:1, 2-18:1) transport, ER membrane-cell envelope | 1-phosphatidyl-1D-myo-inositol (1-18:1, 2-18:1) (s_3125) ⇌ 1-phosphatidyl-1D-myo-inositol (1-18:1, 2-18:1) (s_3338) | cytoplasm | - | - | -
r_3877: phosphatidylcholine (1-16:0, 2-16:1) transport, ER membrane-cell envelope | phosphatidylcholine (1-16:0, 2-16:1) (s_3207) ⇌ phosphatidylcholine (1-16:0, 2-16:1) (s_3448) | cytoplasm | - | - | -
r_3878: phosphatidylcholine (1-16:1, 2-16:1) transport, ER membrane-cell envelope | phosphatidylcholine (1-16:1, 2-16:1) (s_3208) ⇌ phosphatidylcholine (1-16:1, 2-16:1) (s_3452) | cytoplasm | - | - | -
r_3879: phosphatidylcholine (1-18:0, 2-16:1) transport, ER membrane-cell envelope | phosphatidylcholine (1-18:0, 2-16:1) (s_3209) ⇌ phosphatidylcholine (1-18:0, 2-16:1) (s_3454) | cytoplasm | - | - | -
r_3880: phosphatidylcholine (1-18:1, 2-16:1) transport, ER membrane-cell envelope | phosphatidylcholine (1-18:1, 2-16:1) (s_3210) ⇌ phosphatidylcholine (1-18:1, 2-16:1) (s_3456) | cytoplasm | - | - | -
r_3881: phosphatidylcholine (1-16:0, 2-18:1) transport, ER membrane-cell envelope | phosphatidylcholine (1-16:0, 2-18:1) (s_3211) ⇌ phosphatidylcholine (1-16:0, 2-18:1) (s_3458) | cytoplasm | - | - | -
r_3882: phosphatidylcholine (1-16:1, 2-18:1) transport, ER membrane-cell envelope | phosphatidylcholine (1-16:1, 2-18:1) (s_3212) ⇌ phosphatidylcholine (1-16:1, 2-18:1) (s_3460) | cytoplasm | - | - | -
r_3883: phosphatidylcholine (1-18:0, 2-18:1) transport, ER membrane-cell envelope | phosphatidylcholine (1-18:0, 2-18:1) (s_3213) ⇌ phosphatidylcholine (1-18:0, 2-18:1) (s_3461) | cytoplasm | - | - | -
r_3884: phosphatidylcholine (1-18:1, 2-18:1) transport, ER membrane-cell envelope | phosphatidylcholine (1-18:1, 2-18:1) (s_3214) ⇌ phosphatidylcholine (1-18:1, 2-18:1) (s_3462) | cytoplasm | - | - | -
r_3893: phosphatidyl-L-serine (1-16:0, 2-16:1) transport, ER membrane-cell envelope | phosphatidyl-L-serine (1-16:0, 2-16:1) (s_3109) ⇌ phosphatidyl-L-serine (1-16:0, 2-16:1) (s_3478) | cytoplasm | - | NEO1 | -
r_3894: phosphatidyl-L-serine (1-16:1, 2-16:1) transport, ER membrane-cell envelope | phosphatidyl-L-serine (1-16:1, 2-16:1) (s_3110) ⇌ phosphatidyl-L-serine (1-16:1, 2-16:1) (s_3480) | cytoplasm | - | NEO1 | -
r_3895: phosphatidyl-L-serine (1-18:0, 2-16:1) transport, ER membrane-cell envelope | phosphatidyl-L-serine (1-18:0, 2-16:1) (s_3111) ⇌ phosphatidyl-L-serine (1-18:0, 2-16:1) (s_3482) | cytoplasm | - | NEO1 | -
r_3896: phosphatidyl-L-serine (1-18:1, 2-16:1) transport, ER membrane-cell envelope | phosphatidyl-L-serine (1-18:1, 2-16:1) (s_3112) ⇌ phosphatidyl-L-serine (1-18:1, 2-16:1) (s_3484) | cytoplasm | - | NEO1 | -
r_3897: phosphatidyl-L-serine (1-16:0, 2-18:1) transport, ER membrane-cell envelope | phosphatidyl-L-serine (1-16:0, 2-18:1) (s_3113) ⇌ phosphatidyl-L-serine (1-16:0, 2-18:1) (s_3486) | cytoplasm | - | NEO1 | -
r_3898: phosphatidyl-L-serine (1-16:1, 2-18:1) transport, ER membrane-cell envelope | phosphatidyl-L-serine (1-16:1, 2-18:1) (s_3114) ⇌ phosphatidyl-L-serine (1-16:1, 2-18:1) (s_3487) | cytoplasm | - | NEO1 | -
r_3899: phosphatidyl-L-serine (1-18:0, 2-18:1) transport, ER membrane-cell envelope | phosphatidyl-L-serine (1-18:0, 2-18:1) (s_3115) ⇌ phosphatidyl-L-serine (1-18:0, 2-18:1) (s_3488) | cytoplasm | - | NEO1 | -
r_3900: phosphatidyl-L-serine (1-18:1, 2-18:1) transport, ER membrane-cell envelope | phosphatidyl-L-serine (1-18:1, 2-18:1) (s_3116) ⇌ phosphatidyl-L-serine (1-18:1, 2-18:1) (s_3489) | cytoplasm | - | NEO1 | -
r_3901: lignoceric acid transport, cell envelope-ER membrane | lignoceric acid (s_2864) ⇌ lignoceric acid (s_2869) | cytoplasm | - | - | -
r_3902: cerotic acid transport, cell envelope-ER membrane | cerotic acid (s_2866) ⇌ cerotic acid (s_2870) | cytoplasm | - | - | -
r_3903: phosphatidate (1-16:0, 2-16:1) transport, cell envelope-ER membrane | phosphatidate (1-16:0, 2-16:1) (s_3527) ⇌ phosphatidate (1-16:0, 2-16:1) (s_2954) | cytoplasm | - | - | -
r_3904: phosphatidate (1-16:1, 2-16:1) transport, cell envelope-ER membrane | phosphatidate (1-16:1, 2-16:1) (s_3528) ⇌ phosphatidate (1-16:1, 2-16:1) (s_2956) | cytoplasm | - | - | -
r_3905: phosphatidate (1-18:0, 2-16:1) transport, cell envelope-ER membrane | phosphatidate (1-18:0, 2-16:1) (s_3529) ⇌ phosphatidate (1-18:0, 2-16:1) (s_2958) | cytoplasm | - | - | -
r_3906: phosphatidate (1-18:1, 2-16:1) transport, cell envelope-ER membrane | phosphatidate (1-18:1, 2-16:1) (s_3530) ⇌ phosphatidate (1-18:1, 2-16:1) (s_2960) | cytoplasm | - | - | -
r_3907: phosphatidate (1-16:0, 2-18:1) transport, cell envelope-ER membrane | phosphatidate (1-16:0, 2-18:1) (s_3531) ⇌ phosphatidate (1-16:0, 2-18:1) (s_2955) | cytoplasm | - | - | -
r_3908: phosphatidate (1-16:1, 2-18:1) transport, cell envelope-ER membrane | phosphatidate (1-16:1, 2-18:1) (s_3532) ⇌ phosphatidate (1-16:1, 2-18:1) (s_2957) | cytoplasm | - | - | -
r_3909: phosphatidate (1-18:0, 2-18:1) transport, cell envelope-ER membrane | phosphatidate (1-18:0, 2-18:1) (s_3533) ⇌ phosphatidate (1-18:0, 2-18:1) (s_2959) | cytoplasm | - | - | -
r_3910: phosphatidate (1-18:1, 2-18:1) transport, cell envelope-ER membrane | phosphatidate (1-18:1, 2-18:1) (s_3534) ⇌ phosphatidate (1-18:1, 2-18:1) (s_2961) | cytoplasm | - | - | -
r_3911: 1-phosphatidyl-1D-myo-inositol 4-phosphate (1-16:0, 2-16:1) transport, cell envelope-ER membrane | 1-phosphatidyl-1D-myo-inositol 4-phosphate (1-16:0, 2-16:1) (s_3325) ⇌ 1-phosphatidyl-1D-myo-inositol 4-phosphate (1-16:0, 2-16:1) (s_3584) | cytoplasm | - | - | -
r_3912: 1-phosphatidyl-1D-myo-inositol 4-phosphate (1-16:1, 2-16:1) transport, cell envelope-ER membrane | 1-phosphatidyl-1D-myo-inositol 4-phosphate (1-16:1, 2-16:1) (s_3327) ⇌ 1-phosphatidyl-1D-myo-inositol 4-phosphate (1-16:1, 2-16:1) (s_3585) | cytoplasm | - | - | -
r_3913: 1-phosphatidyl-1D-myo-inositol 4-phosphate (1-18:0, 2-16:1) transport, cell envelope-ER membrane | 1-phosphatidyl-1D-myo-inositol 4-phosphate (1-18:0, 2-16:1) (s_3329) ⇌ 1-phosphatidyl-1D-myo-inositol 4-phosphate (1-18:0, 2-16:1) (s_3586) | cytoplasm | - | - | -
r_3914: 1-phosphatidyl-1D-myo-inositol 4-phosphate (1-18:1, 2-16:1) transport, cell envelope-ER membrane | 1-phosphatidyl-1D-myo-inositol 4-phosphate (1-18:1, 2-16:1) (s_3331) ⇌ 1-phosphatidyl-1D-myo-inositol 4-phosphate (1-18:1, 2-16:1) (s_3587) | cytoplasm | - | - | -
r_3915: 1-phosphatidyl-1D-myo-inositol 4-phosphate (1-16:0, 2-18:1) transport, cell envelope-ER membrane | 1-phosphatidyl-1D-myo-inositol 4-phosphate (1-16:0, 2-18:1) (s_3333) ⇌ 1-phosphatidyl-1D-myo-inositol 4-phosphate (1-16:0, 2-18:1) (s_3588) | cytoplasm | - | - | -
r_3916: 1-phosphatidyl-1D-myo-inositol 4-phosphate (1-16:1, 2-18:1) transport, cell envelope-ER membrane | 1-phosphatidyl-1D-myo-inositol 4-phosphate (1-16:1, 2-18:1) (s_3335) ⇌ 1-phosphatidyl-1D-myo-inositol 4-phosphate (1-16:1, 2-18:1) (s_3589) | cytoplasm | - | - | -
r_3917: 1-phosphatidyl-1D-myo-inositol 4-phosphate (1-18:0, 2-18:1) transport, cell envelope-ER membrane | 1-phosphatidyl-1D-myo-inositol 4-phosphate (1-18:0, 2-18:1) (s_3337) ⇌ 1-phosphatidyl-1D-myo-inositol 4-phosphate (1-18:0, 2-18:1) (s_3590) | cytoplasm | - | - | -
r_3918: 1-phosphatidyl-1D-myo-inositol 4-phosphate (1-18:1, 2-18:1) transport, cell envelope-ER membrane | 1-phosphatidyl-1D-myo-inositol 4-phosphate (1-18:1, 2-18:1) (s_3339) ⇌ 1-phosphatidyl-1D-myo-inositol 4-phosphate (1-18:1, 2-18:1) (s_3591) | cytoplasm | - | - | -
r_3919: 1-phosphatidyl-1D-myo-inositol 4,5-bisphosphate (1-16:0, 2-16:1) transport, cell envelope-ER membrane | 1-phosphatidyl-1D-myo-inositol 4,5-bisphosphate (1-16:0, 2-16:1) (s_3408) ⇌ 1-phosphatidyl-1D-myo-inositol 4,5-bisphosphate (1-16:0, 2-16:1) (s_3608) | cytoplasm | - | - | -
r_3920: 1-phosphatidyl-1D-myo-inositol 4,5-bisphosphate (1-16:1, 2-16:1) transport, cell envelope-ER membrane | 1-phosphatidyl-1D-myo-inositol 4,5-bisphosphate (1-16:1, 2-16:1) (s_3409) ⇌ 1-phosphatidyl-1D-myo-inositol 4,5-bisphosphate (1-16:1, 2-16:1) (s_3609) | cytoplasm | - | - | -
r_3921: 1-phosphatidyl-1D-myo-inositol 4,5-bisphosphate (1-18:0, 2-16:1) transport, cell envelope-ER membrane | 1-phosphatidyl-1D-myo-inositol 4,5-bisphosphate (1-18:0, 2-16:1) (s_3410) ⇌ 1-phosphatidyl-1D-myo-inositol 4,5-bisphosphate (1-18:0, 2-16:1) (s_3610) | cytoplasm | - | - | -
r_3922: 1-phosphatidyl-1D-myo-inositol 4,5-bisphosphate (1-18:1, 2-16:1) transport, cell envelope-ER membrane | 1-phosphatidyl-1D-myo-inositol 4,5-bisphosphate (1-18:1, 2-16:1) (s_3411) ⇌ 1-phosphatidyl-1D-myo-inositol 4,5-bisphosphate (1-18:1, 2-16:1) (s_3611) | cytoplasm | - | - | -
r_3923: 1-phosphatidyl-1D-myo-inositol 4,5-bisphosphate (1-16:0, 2-18:1) transport, cell envelope-ER membrane | 1-phosphatidyl-1D-myo-inositol 4,5-bisphosphate (1-16:0, 2-18:1) (s_3412) ⇌ 1-phosphatidyl-1D-myo-inositol 4,5-bisphosphate (1-16:0, 2-18:1) (s_3612) | cytoplasm | - | - | -
r_3924: 1-phosphatidyl-1D-myo-inositol 4,5-bisphosphate (1-16:1, 2-18:1) transport, cell envelope-ER membrane | 1-phosphatidyl-1D-myo-inositol 4,5-bisphosphate (1-16:1, 2-18:1) (s_3413) ⇌ 1-phosphatidyl-1D-myo-inositol 4,5-bisphosphate (1-16:1, 2-18:1) (s_3613) | cytoplasm | - | - | -
r_3925: 1-phosphatidyl-1D-myo-inositol 4,5-bisphosphate (1-18:0, 2-18:1) transport, cell envelope-ER membrane | 1-phosphatidyl-1D-myo-inositol 4,5-bisphosphate (1-18:0, 2-18:1) (s_3414) ⇌ 1-phosphatidyl-1D-myo-inositol 4,5-bisphosphate (1-18:0, 2-18:1) (s_3614) | cytoplasm | - | - | -
r_3926: 1-phosphatidyl-1D-myo-inositol 4,5-bisphosphate (1-18:1, 2-18:1) transport, cell envelope-ER membrane | 1-phosphatidyl-1D-myo-inositol 4,5-bisphosphate (1-18:1, 2-18:1) (s_3415) ⇌ 1-phosphatidyl-1D-myo-inositol 4,5-bisphosphate (1-18:1, 2-18:1) (s_3615) | cytoplasm | - | - | -
r_3927: zymosteryl palmitoleate transport, ER membrane-cell envelope | zymosteryl palmitoleate (s_3446) ⇌ zymosteryl palmitoleate (s_3669) | cytoplasm | - | - | -
r_3928: zymosteryl oleate transport, ER membrane-cell envelope | zymosteryl oleate (s_3445) ⇌ zymosteryl oleate (s_3670) | cytoplasm | - | - | -